W296_S350.asm1 (Gibbons-Lab/2023_cdiff_venturelli): Cell Envelope Biosynthesis
Organism: an organism or community that the file does not name
28 reactions and 23 genes.
The model file names no subsystems; reactions are grouped by the subsystem or pathway that their identifiers have in BiGG, VMH, KEGG or MetaCyc, so a group may be only a fragment of its pathway.

reaction | equation | compartment | EC | gene rule | PMID
ALAALAr: D-alanine-D-alanine ligase (reversible) | 2 D-Alanine + ATP ⇌ ADP + D-Alanyl-D-alanine + H+ + Phosphate | cytosol | 6.3.2.4 | W296_S350_k141_8_102 | -
UGMDDS: UDP-N-acetylmuramoyl-L-alanyl-D-glutamyl-meso-2,6-diaminopimeloyl-D-alanyl-D-alanine synthetase | D-Alanyl-D-alanine + ATP + UDP-N-acetylmuramoyl-L-alanyl-D-gamma-glutamyl-meso-2,6-diaminopimelate → ADP + H+ + Phosphate + UDP-N-acetylmuramoyl-L-alanyl-D-glutamyl-meso-2,6-diaminopimeloyl-D-alanyl-D-alanine | cytosol | 6.3.2.10 | - | -
PAPPT3: Phospho-N-acetylmuramoyl-pentapeptide-transferase (meso-2,6-diaminopimelate) | Undecaprenyl phosphate + UDP-N-acetylmuramoyl-L-alanyl-D-glutamyl-meso-2,6-diaminopimeloyl-D-alanyl-D-alanine → Undecaprenyl-diphospho-N-acetylmuramoyl-L-alanyl-D-glutamyl-meso-2,6-diaminopimeloyl-D-alanyl-D-alanine + UMP | cytosol | 2.7.8.13 | W296_S350_k141_46_105 | -
UAGPT3: UDP-N-acetylglucosamine-N-acetylmuramyl-(pentapeptide)pyrophosphoryl-undecaprenol N-acetylglucosamine transferase | UDP-N-acetyl-D-glucosamine + Undecaprenyl-diphospho-N-acetylmuramoyl-L-alanyl-D-glutamyl-meso-2,6-diaminopimeloyl-D-alanyl-D-alanine → H+ + Undecaprenyl-diphospho-N-acetylmuramoyl-(N-acetylglucosamine)-L-ala-D-glu-meso-2,6-diaminopimeloyl-D-ala-D-ala + UDP | cytosol | 2.4.1.227 | - | -
ETHAAL: Ethanolamine ammonia-lyase | Ethanolamine → Acetaldehyde + Ammonium | cytosol | 4.3.1.7 | W296_S350_k141_52_169 and W296_S350_k141_52_170 | -
FACOAE140: Fatty-acid-CoA thioesterase (tetradecanoate) | H2O + Tetradecanoyl-CoA (n-C14:0CoA) → Coenzyme A + H+ + Tetradecanoate (n-C14:0) | cytosol | 3.1.2.2 | - | -
FACOAE160: Fatty-acid-CoA thioesterase (hexadecanoate) | H2O + Palmitoyl-CoA (n-C16:0CoA) → Coenzyme A + H+ + Hexadecanoate (n-C16:0) | cytosol | 3.1.2.2, 3.1.2.22 | - | -
FACOAE181: Fatty-acid-CoA thioesterase (octadecenoate) | H2O + Octadecenoyl-CoA (n-C18:1CoA) → Coenzyme A + H+ + Octadecenoate (n-C18:1) | cytosol | - | - | -
FACOAL141t2pp: Fatty-acid-CoA ligase (tetradecenoate transport via vectoral Co-A coupling) | ATP [cytosol] + Coenzyme A [cytosol] + H+ [periplasm] + Tetradecenoate (n-C14:1) [periplasm] → AMP [cytosol] + H+ [cytosol] + Diphosphate [cytosol] + Tetradecenoyl-CoA (n-C14:1CoA) [cytosol] | several | - | - | -
FACOAE141: Fatty-acid-CoA thioesterase (tetradecenoate) | H2O + Tetradecenoyl-CoA (n-C14:1CoA) → Coenzyme A + H+ + Tetradecenoate (n-C14:1) | cytosol | - | - | -
FACOAL161t2pp: Fatty-acid-CoA ligase (hexadecenoate transport via vectoral Co-A coupling) | ATP [cytosol] + Coenzyme A [cytosol] + H+ [periplasm] + Hexadecenoate (n-C16:1) [periplasm] → AMP [cytosol] + H+ [cytosol] + Hexadecenoyl-CoA (n-C16:1CoA) [cytosol] + Diphosphate [cytosol] | several | - | - | -
FACOAE161: Fatty-acid-CoA thioesterase (hexadecenoate) | H2O + Hexadecenoyl-CoA (n-C16:1CoA) → Coenzyme A + H+ + Hexadecenoate (n-C16:1) | cytosol | - | - | -
G1PACT: Glucosamine-1-phosphate N-acetyltransferase | Acetyl-CoA + D-Glucosamine 1-phosphate → N-Acetyl-D-glucosamine 1-phosphate + Coenzyme A + H+ | cytosol | 2.3.1.157, 2.3.1.4 | W296_S350_k141_42_102 | -
UAGDP: UDP-N-acetylglucosamine diphosphorylase | N-Acetyl-D-glucosamine 1-phosphate + H+ + UTP → Diphosphate + UDP-N-acetyl-D-glucosamine | cytosol | 2.7.7.23 | W296_S350_k141_42_102 | -
UAGCVT: UDP-N-acetylglucosamine 1-carboxyvinyltransferase | Phosphoenolpyruvate + UDP-N-acetyl-D-glucosamine → Phosphate + UDP-N-acetyl-3-O-(1-carboxyvinyl)-D-glucosamine | cytosol | 2.5.1.7 | W296_S350_k141_130_14 | -
UAPGR: UDP-N-acetylenolpyruvoylglucosamine reductase | H+ + Nicotinamide adenine dinucleotide phosphate - reduced + UDP-N-acetyl-3-O-(1-carboxyvinyl)-D-glucosamine → Nicotinamide adenine dinucleotide phosphate + UDP-N-acetylmuramate | cytosol | 1.3.1.98 | W296_S350_k141_36_24 | -
UAMAS: UDP-N-acetylmuramoyl-L-alanine synthetase | L-Alanine + ATP + UDP-N-acetylmuramate → ADP + H+ + Phosphate + UDP-N-acetylmuramoyl-L-alanine | cytosol | 6.3.2.8 | W296_S350_k141_42_105 | -
UAMAGS: UDP-N-acetylmuramoyl-L-alanyl-D-glutamate synthetase | ATP + D-Glutamate + UDP-N-acetylmuramoyl-L-alanine → ADP + H+ + Phosphate + UDP-N-acetylmuramoyl-L-alanyl-D-glutamate | cytosol | 6.3.2.9 | W296_S350_k141_46_104 | -
UAAGDS: UDP-N-acetylmuramoyl-L-alanyl-D-glutamyl-meso-2,6-diaminopimelate synthetase | Meso-2,6-Diaminoheptanedioate + ATP + UDP-N-acetylmuramoyl-L-alanyl-D-glutamate → ADP + H+ + Phosphate + UDP-N-acetylmuramoyl-L-alanyl-D-gamma-glutamyl-meso-2,6-diaminopimelate | cytosol | 6.3.2.13 | W296_S350_k141_46_115 | -
GALUi: UTP-glucose-1-phosphate uridylyltransferase (irreversible) | D-Glucose 1-phosphate + H+ + UTP → Diphosphate + UDPglucose | cytosol | 2.7.7.64, 2.7.7.9 | W296_S350_k141_42_75 or W296_S350_k141_46_166 | -
GF6PTA: Glutamine-fructose-6-phosphate transaminase | D-Fructose 6-phosphate + L-Glutamine → D-Glucosamine 6-phosphate + L-Glutamate | cytosol | 2.6.1.16 | W296_S350_k141_130_11 or W296_S350_k141_43_136 | -
PGAMT: Phosphoglucosamine mutase | D-Glucosamine 1-phosphate ⇌ D-Glucosamine 6-phosphate | cytosol | 5.4.2.10 | W296_S350_k141_130_10 | -
GLUR: Glutamate racemase | D-Glutamate ⇌ L-Glutamate | cytosol | 5.1.1.3 | W296_S350_k141_137_70 or W296_S350_k141_1_322 or W296_S350_k141_51_29 or W296_S350_k141_52_52 | -
MAN1PT2: Mannose-1-phosphate guanylyltransferase (GDP) | GDP + H+ + D-Mannose 1-phosphate → GDP-D-mannose + Phosphate | cytosol | 2.7.7.22 | W296_S350_k141_136_8 | -
GDPMNH: GDP-mannose mannosyl hydrolase | GDP-D-mannose + H2O → GDP + H+ + D-Mannose | cytosol | - | - | -
UDCPDP: Undecaprenyl-diphosphatase | H2O + Undecaprenyl diphosphate → H+ + Phosphate + Undecaprenyl phosphate | cytosol | - | W296_S350_k141_1_216 or W296_S350_k141_8_21 | -
AACPS9: Acyl-[acyl-carrier-protein] synthetase  (n-C8:0) | Acyl carrier protein + ATP + Octanoate (n-C8:0) → AMP + Octanoyl-ACP (n-C8:0ACP) + Diphosphate | cytosol | 6.2.1. | - | -
FA80ACPHi: Fatty-acyl-ACP hydrolase | H2O + Octanoyl-ACP (n-C8:0ACP) → Acyl carrier protein + H+ + Octanoate (n-C8:0) | cytosol | 3.1.2.21 | W296_S350_k141_139_139 | -

Genes: W296_S350_k141_8_102, W296_S350_k141_52_169, W296_S350_k141_52_170, W296_S350_k141_139_139, W296_S350_k141_42_102, W296_S350_k141_42_75, W296_S350_k141_46_166, W296_S350_k141_130_11, W296_S350_k141_43_136, W296_S350_k141_137_70, W296_S350_k141_1_322, W296_S350_k141_51_29, W296_S350_k141_52_52, W296_S350_k141_136_8, W296_S350_k141_46_105, W296_S350_k141_130_10, W296_S350_k141_46_115, W296_S350_k141_130_14, W296_S350_k141_46_104, W296_S350_k141_42_105, W296_S350_k141_36_24, W296_S350_k141_1_216, W296_S350_k141_8_21